Cardiolipin Biosynthesis CL(13:0/i-14:0/17:0/17:0) (SMP0197433, PW199126)

Organism: Homo sapiens
Category: Metabolic

Description:
Cardiolipin (CL) is an important component of the inner mitochondrial membrane where it constitutes about 20% of the total lipid composition. It is essential for the optimal function of numerous enzymes that are involved in mitochondrial energy metabolism (Wikipedia). Cardiolipin biosynthesis occurs mainly in the mitochondria, but there also exists an alternative synthesis route for CDP-diacylglycerol that takes place in the endoplasmic reticulum. This second route may supplement this pathway. All membrane-localized enzymes are coloured dark green in the image. First, dihydroxyacetone phosphate (or glycerone phosphate) from glycolysis is used by the cytosolic enzyme glycerol-3-phosphate dehydrogenase [NAD(+)] to synthesize sn-glycerol 3-phosphate. Second, the mitochondrial outer membrane enzyme glycerol-3-phosphate acyltransferase esterifies an acyl-group to the sn-1 position of sn-glycerol 3-phosphate to form 1-acyl-sn-glycerol 3-phosphate (lysophosphatidic acid or LPA). Third, the enzyme 1-acyl-sn-glycerol-3-phosphate acyltransferase converts LPA into phosphatidic acid (PA or 1,2-diacyl-sn-glycerol 3-phosphate) by esterifying an acyl-group to the sn-2 position of the glycerol backbone. PA is then transferred to the inner mitochondrial membrane to continue cardiolipin synthesis. Fourth, magnesium-dependent phosphatidate cytidylyltransferase catalyzes the conversion of PA into CDP-diacylglycerol. Fifth, CDP-diacylglycerol--glycerol-3-phosphate 3-phosphatidyltransferase synthesizes phosphatidylglycerophosphate (PGP). Sixth, phosphatidylglycerophosphatase and protein-tyrosine phosphatase dephosphorylates PGP to form phosphatidylglycerol (PG). Last, cardiolipin synthase catalyzes the synthesis of cardiolipin by transferring a phosphatidyl group from a second CDP-diacylglycerol to PG. It requires a divalent metal cation cofactor.

References:
PMID 16678169, PMID 21173190, PMID 22409430, PMID 18238778, PMID 24549054, PMID 7772607, PMID 14702039, PMID 17974005